mCADM1 (ssbio/Alveolar-Macrophage): Reactions with no subsystem (part 6 of 10)
Organism: an organism or community that the file does not name
3001 reactions.

reaction | equation | compartment | EC | gene rule | PMID
'MAR08598' | 'MAM02039c[c]' + 'MAM02386c[c]' + 'MAM02555c[c]' + 'MAM02630c[c]' -> 'MAM02040c[c]' + 'MAM02554c[c]' + 'MAM02712c[c]' | cytosol | - | - | -
'MAR06758' | 'MAM01736c[c]' + 'MAM02040c[c]' + 'MAM02630c[c]' -> 'MAM00728c[c]' + 'MAM02039c[c]' + 'MAM02041c[c]' + 'MAM02578c[c]' | cytosol | - | - | -
'MAR08601' | 'MAM00002c[c]' + 'MAM02039c[c]' + 'MAM02555c[c]' + 'MAM02630c[c]' -> 'MAM01326c[c]' + 'MAM02040c[c]' + 'MAM02554c[c]' | cytosol | - | - | -
'MAR06764' | 'MAM00821c[c]' + 'MAM02040c[c]' + 'MAM02630c[c]' -> 'MAM00818c[c]' + 'MAM02039c[c]' + 'MAM02041c[c]' + 'MAM02578c[c]' | cytosol | - | - | -
'MAR05313' | 'MAM01369e[e]' + 'MAM02039c[c]' + 2 'MAM02519e[e]' -> 'MAM01369c[c]' + 'MAM02039e[e]' + 2 'MAM02519c[c]' | cytosol | - | - | -
'MAR05627' | 'MAM01369c[c]' + 'MAM01975e[e]' + 'MAM02519e[e]' -> 'MAM01369e[e]' + 'MAM01975c[c]' + 'MAM02519c[c]' | cytosol | - | - | -
'MAR05311' | 'MAM01369e[e]' + 'MAM02519e[e]' -> 'MAM01369c[c]' + 'MAM02519c[c]' | cytosol | - | - | -
'MAR05642' | 'MAM01369c[c]' + 'MAM02519e[e]' + 'MAM02896e[e]' -> 'MAM01369e[e]' + 'MAM02519c[c]' + 'MAM02896c[c]' | cytosol | - | - | -
'MAR05754' | 'MAM01369e[e]' + 'MAM01975c[c]' + 'MAM02519e[e]' -> 'MAM01369c[c]' + 'MAM01975e[e]' + 'MAM02519c[c]' | cytosol | - | - | -
'MAR05717' | 'MAM01369c[c]' + 'MAM01628e[e]' + 'MAM02519e[e]' -> 'MAM01369e[e]' + 'MAM01628c[c]' + 'MAM02519c[c]' | cytosol | - | - | -
'MAR05755' | 'MAM01369e[e]' + 'MAM02519e[e]' + 'MAM02896c[c]' -> 'MAM01369c[c]' + 'MAM02519c[c]' + 'MAM02896e[e]' | cytosol | - | - | -
'MAR05793' | 'MAM01369c[c]' + 'MAM02519e[e]' + 'MAM02993e[e]' -> 'MAM01369e[e]' + 'MAM02519c[c]' + 'MAM02993c[c]' | cytosol | - | - | -
'MAR05760' | 'MAM01369e[e]' + 'MAM01628c[c]' + 'MAM02519e[e]' -> 'MAM01369c[c]' + 'MAM01628e[e]' + 'MAM02519c[c]' | cytosol | - | - | -
'MAR05084' | 'MAM01628e[e]' -> 'MAM01628c[c]' | cytosol | - | - | -
'MAR03908' | 'MAM01628c[c]' + 'MAM02630c[c]' -> 'MAM00918c[c]' + 2 'MAM02039c[c]' | cytosol | - | - | -
'MAR05335' | 'MAM02039c[c]' + 'MAM02125e[e]' + 2 'MAM02519e[e]' -> 'MAM02039e[e]' + 'MAM02125c[c]' + 2 'MAM02519c[c]' | cytosol | - | - | -
'MAR08409' | 2 'MAM02039e[e]' + 2 'MAM02631e[e]' -> 'MAM02041e[e]' + 'MAM02630e[e]' | cytosol | - | - | -
'MAR02529' | 'MAM02039e[e]' + 'MAM02041e[e]' + 'MAM02986e[e]' <-> 'MAM02040e[e]' + 'MAM02158e[e]' | cytosol | - | - | -
'MAR04060' | 'MAM02040e[e]' + 'MAM03106e[e]' -> 'MAM02039e[e]' + 'MAM02751e[e]' + 'MAM03114e[e]' | cytosol | - | - | -
'MAR03858' | 'MAM01716e[e]' + 'MAM02039e[e]' -> 'MAM01716c[c]' + 'MAM02039c[c]' | cytosol | - | - | -
'MAR05430' | 'MAM02039c[c]' + 'MAM02519e[e]' -> 'MAM02039e[e]' + 'MAM02519c[c]' | cytosol | - | - | -
'MAR04928' | 'MAM02039e[e]' + 'MAM02819e[e]' -> 'MAM02039c[c]' + 'MAM02819c[c]' | cytosol | - | - | -
'MAR06381' | 'MAM02039c[c]' + 'MAM02519e[e]' + 'MAM02896e[e]' -> 'MAM02039e[e]' + 'MAM02519c[c]' + 'MAM02896c[c]' | cytosol | - | - | -
'MAR04935' | 'MAM01252e[e]' + 'MAM02039e[e]' -> 'MAM01252c[c]' + 'MAM02039c[c]' | cytosol | - | - | -
'MAR06382' | 'MAM01369e[e]' + 'MAM02039c[c]' + 'MAM02519e[e]' -> 'MAM01369c[c]' + 'MAM02039e[e]' + 'MAM02519c[c]' | cytosol | - | - | -
'MAR04976' | 'MAM01253e[e]' + 'MAM02039e[e]' -> 'MAM01253c[c]' + 'MAM02039c[c]' | cytosol | - | - | -
'MAR04977' | 'MAM01253c[c]' + 'MAM02039c[c]' -> 'MAM01253m[m]' + 'MAM02039m[m]' | cytosol | - | - | -
'MAR06383' | 'MAM02039c[c]' + 'MAM02136e[e]' + 'MAM02519e[e]' -> 'MAM02039e[e]' + 'MAM02136c[c]' + 'MAM02519c[c]' | cytosol | - | - | -
'MAR05018' | 'MAM00157e[e]' + 'MAM02039e[e]' -> 'MAM00157c[c]' + 'MAM02039c[c]' | cytosol | - | - | -
'MAR05016' | 'MAM00157c[c]' + 'MAM02039c[c]' -> 'MAM00157m[m]' + 'MAM02039m[m]' | cytosol | - | - | -
'MAR06384' | 'MAM02039c[c]' + 'MAM02125e[e]' + 'MAM02519e[e]' -> 'MAM02039e[e]' + 'MAM02125c[c]' + 'MAM02519c[c]' | cytosol | - | - | -
'MAR05447' | 'MAM01370e[e]' + 'MAM02039e[e]' + 'MAM02200c[c]' + 3 'MAM02519e[e]' -> 'MAM01370c[c]' + 'MAM02039c[c]' + 'MAM02200e[e]' + 3 'MAM02519c[c]' | cytosol | - | - | -
'MAR04926' | 'MAM02039c[c]' + 'MAM02819c[c]' -> 'MAM02039m[m]' + 'MAM02819m[m]' | cytosol | - | - | -
'MAR05122' | 'MAM01974c[c]' + 'MAM02039c[c]' -> 'MAM01974m[m]' + 'MAM02039m[m]' | cytosol | - | - | -
'MAR08116' | 'MAM01371m[m]' + 'MAM01974m[m]' + 'MAM02692m[m]' -> 'MAM01285m[m]' + 'MAM02039m[m]' + 'MAM02119m[m]' + 'MAM02751m[m]' | cytosol | - | - | -
'MAR08117' | 'MAM01371m[m]' + 'MAM01974m[m]' + 'MAM02119m[m]' -> 'MAM01285m[m]' + 'MAM02039m[m]' + 'MAM02105m[m]' + 'MAM02751m[m]' | cytosol | - | - | -
'MAR06389' | 'MAM02751m[m]' + 'MAM02914c[c]' -> 'MAM02751c[c]' + 'MAM02914m[m]' | cytosol | - | - | -
'MAR02781' | 'MAM02040m[m]' + 'MAM02736m[m]' <-> 'MAM02751m[m]' + 'MAM00554m[m]' | cytosol | - | - | -
'MAR03303' | 'MAM01371m[m]' + 'MAM00554m[m]' -> 'MAM01285m[m]' + 'MAM02039m[m]' + 'MAM02736m[m]' | cytosol | - | - | -
'MAR01616' | 'MAM01306m[m]' + 'MAM02724m[m]' <-> 'MAM01974m[m]' + 'MAM02725m[m]' | cytosol | - | - | -
'MAR06321' | 'MAM02039c[c]' + 'MAM02426m[m]' -> 'MAM02039m[m]' + 'MAM02426c[c]' | cytosol | - | - | -
'MAR05578' | 'MAM01365c[c]' + 'MAM02426e[e]' <-> 'MAM01365e[e]' + 'MAM02426c[c]' | cytosol | - | - | -
'MAR05068' | 'MAM01365e[e]' -> 'MAM01365c[c]' | cytosol | - | - | -
'MAR03813' | 'MAM01365c[c]' + 'MAM01862c[c]' <-> 'MAM01366c[c]' | cytosol | - | - | -
'MAR05583' | 'MAM01365c[c]' + 'MAM02125e[e]' <-> 'MAM01365e[e]' + 'MAM02125c[c]' | cytosol | - | - | -
'MAR04437' | 'MAM02125c[c]' -> 'MAM02039c[c]' + 'MAM02578c[c]' + 'MAM03124c[c]' | cytosol | - | - | -
'MAR07638' | 'MAM02039c[c]' -> 'MAM02039m[m]' | cytosol | - | - | -
'MAR07799' | 'MAM01371c[c]' + 3 'MAM02039c[c]' + 'MAM02040c[c]' -> 'MAM01285c[c]' + 4 'MAM02039l[l]' + 'MAM02751c[c]' | cytosol | - | - | -
'MAR01386' | 'MAM01986l[l]' + 'MAM02039l[l]' <-> 'MAM01986c[c]' + 'MAM02039c[c]' | cytosol | - | - | -
'MAR05460' | 'MAM01986c[c]' + 'MAM02896e[e]' <-> 'MAM01986e[e]' + 'MAM02896c[c]' | cytosol | - | - | -
'MAR05076' | 'MAM01986e[e]' -> 'MAM01986c[c]' | cytosol | - | - | -
'MAR05465' | 'MAM01628c[c]' + 'MAM01986e[e]' <-> 'MAM01628e[e]' + 'MAM01986c[c]' | cytosol | - | - | -
'MAR05492' | 'MAM01628c[c]' + 'MAM01975e[e]' <-> 'MAM01628e[e]' + 'MAM01975c[c]' | cytosol | - | - | -
'MAR05709' | 'MAM01628e[e]' + 'MAM01975c[c]' + 'MAM02519e[e]' -> 'MAM01628c[c]' + 'MAM01975e[e]' + 'MAM02519c[c]' | cytosol | - | - | -
'MAR04723' | 'MAM01623c[c]' + 'MAM01628c[c]' + 'MAM01636c[c]' -> 'MAM00163c[c]' + 'MAM01590c[c]' + 'MAM02039c[c]' + 'MAM02759c[c]' | cytosol | - | - | -
'MAR00095' | 'MAM01401e[e]' + 'MAM02039c[c]' -> 'MAM01401c[c]' + 'MAM02039e[e]' | cytosol | - | - | -
'MAR05987' | 'MAM01821e[e]' + 'MAM02039e[e]' -> 'MAM01821c[c]' + 'MAM02039c[c]' | cytosol | - | - | -
'MAR05420' | 'MAM01821c[c]' -> 'MAM01821m[m]' | cytosol | - | - | -
'MAR01044' | 'MAM01821m[m]' + 'MAM02803m[m]' -> 2 'MAM02039m[m]' + 'MAM02049m[m]' | cytosol | - | - | -
'MAR04760' | 'MAM02049c[c]' <-> 'MAM02049m[m]' | cytosol | - | - | -
'MAR00121' | 'MAM01623c[c]' + 'MAM02039c[c]' + 'MAM02730c[c]' -> 'MAM01427c[c]' + 'MAM02759c[c]' | cytosol | - | - | -
'MAR00610' | 'MAM01427c[c]' + 'MAM02171c[c]' -> 'MAM01590c[c]' + 'MAM02039c[c]' + 'MAM02750c[c]' | cytosol | - | - | -
'MAR00144' | 'MAM02039c[c]' + 'MAM02553c[c]' + 'MAM02630c[c]' + 'MAM02678c[c]' -> 2 'MAM02040c[c]' + 'MAM02552c[c]' + 'MAM02677c[c]' | cytosol | - | - | -
'MAR06778' | 'MAM01863c[c]' + 'MAM02040c[c]' -> 'MAM01253c[c]' + 'MAM01862c[c]' + 'MAM02039c[c]' | cytosol | - | - | -
'MAR04812' | 'MAM01304c[c]' + 'MAM01862c[c]' <-> 'MAM02872c[c]' | cytosol | - | - | -
'MAR00145' | 'MAM02039c[c]' + 'MAM02390c[c]' + 'MAM02553c[c]' + 'MAM02630c[c]' -> 'MAM00108c[c]' + 2 'MAM02040c[c]' + 'MAM02552c[c]' | cytosol | - | - | -
'MAR00745' | 'MAM00108c[c]' + 5 'MAM02039c[c]' + 'MAM02444c[c]' + 4 'MAM02555c[c]' + 'MAM02630c[c]' -> 'MAM00125c[c]' + 'MAM01596c[c]' + 'MAM01597c[c]' + 3 'MAM02040c[c]' + 4 'MAM02554c[c]' | cytosol | - | - | -
'MAR00186' | 'MAM00125c[c]' + 'MAM02039c[c]' + 'MAM02553c[c]' + 'MAM02630c[c]' -> 'MAM00103c[c]' + 2 'MAM02040c[c]' + 'MAM02552c[c]' | cytosol | - | - | -
'MAR00749' | 'MAM00103c[c]' + 5 'MAM02039c[c]' + 'MAM02444c[c]' + 4 'MAM02555c[c]' + 'MAM02630c[c]' -> 'MAM00121c[c]' + 'MAM01596c[c]' + 'MAM01597c[c]' + 3 'MAM02040c[c]' + 4 'MAM02554c[c]' | cytosol | - | - | -
'MAR05104' | 'MAM02348c[c]' + 'MAM03491c[c]' <-> 'MAM01597c[c]' + 'MAM03490c[c]' | cytosol | - | - | -
'MAR05456' | 'MAM02348c[c]' + 'MAM02944c[c]' <-> 'MAM01597c[c]' + 'MAM03495c[c]' | cytosol | - | - | -
'MAR05991' | 'MAM02039c[c]' + 'MAM02348c[c]' + 'MAM01977c[c]' <-> 'MAM01597c[c]' + 'MAM03497c[c]' | cytosol | - | - | -
'MAR06278' | 'MAM02348c[c]' + 'MAM03242c[c]' <-> 'MAM01597c[c]' + 'MAM03243c[c]' | cytosol | - | - | -
'MAR06598' | 'MAM02348c[c]' + 'MAM03791c[c]' <-> 'MAM01597c[c]' + 'MAM03790c[c]' | cytosol | - | - | -
'MAR06604' | 'MAM01371c[c]' + 'MAM01585e[e]' + 'MAM01597c[c]' -> 'MAM01334c[c]' + 'MAM02759c[c]' + 'MAM03791c[c]' | cytosol | - | - | -
'MAR00397' | 'MAM01334c[c]' + 'MAM02391c[c]' + 'MAM02759c[c]' -> 'MAM01371c[c]' + 'MAM01597c[c]' + 'MAM02387c[c]' | cytosol | - | - | -
'MAR04718' | 'MAM01371c[c]' + 'MAM02680c[c]' -> 'MAM01285c[c]' + 'MAM01636c[c]' + 'MAM02039c[c]' | cytosol | - | - | -
'MAR00146' | 'MAM02039c[c]' + 'MAM02553c[c]' + 'MAM02630c[c]' + 'MAM02941c[c]' -> 2 'MAM02040c[c]' + 'MAM02552c[c]' + 'MAM02647c[c]' | cytosol | - | - | -
'MAR06789' | 'MAM02040c[c]' + 'MAM02630c[c]' + 'MAM03099c[c]' -> 'MAM01002c[c]' + 'MAM02039c[c]' + 'MAM02041c[c]' + 'MAM02578c[c]' | cytosol | - | - | -
'MAR00147' | 'MAM02039c[c]' + 'MAM02553c[c]' + 'MAM02630c[c]' + 'MAM02941c[c]' -> 2 'MAM02040c[c]' + 'MAM02552c[c]' + 'MAM03791c[c]' | cytosol | - | - | -
'MAR03877' | 'MAM02040c[c]' + 'MAM02871c[c]' -> 'MAM01280c[c]' + 'MAM02133c[c]' | cytosol | - | - | -
'MAR03881' | 'MAM02040c[c]' + 'MAM02349c[c]' -> 'MAM00671c[c]' + 'MAM01628c[c]' + 'MAM02039c[c]' + 'MAM02578c[c]' | cytosol | - | - | -
'MAR05624' | 'MAM01628c[c]' + 'MAM01975e[e]' + 'MAM02519e[e]' -> 'MAM01628e[e]' + 'MAM01975c[c]' + 'MAM02519c[c]' | cytosol | - | - | -
'MAR05710' | 'MAM01628e[e]' + 'MAM02519e[e]' + 'MAM02896c[c]' -> 'MAM01628c[c]' + 'MAM02519c[c]' + 'MAM02896e[e]' | cytosol | - | - | -
'MAR05639' | 'MAM01628c[c]' + 'MAM02519e[e]' + 'MAM02896e[e]' -> 'MAM01628e[e]' + 'MAM02519c[c]' + 'MAM02896c[c]' | cytosol | - | - | -
'MAR05719' | 'MAM01628e[e]' + 'MAM02519e[e]' + 'MAM02993c[c]' -> 'MAM01628c[c]' + 'MAM02519c[c]' + 'MAM02993e[e]' | cytosol | - | - | -
'MAR05790' | 'MAM01628c[c]' + 'MAM02519e[e]' + 'MAM02993e[e]' -> 'MAM01628e[e]' + 'MAM02519c[c]' + 'MAM02993c[c]' | cytosol | - | - | -
'MAR06377' | 'MAM01628e[e]' + 'MAM02519e[e]' -> 'MAM01628c[c]' + 'MAM02519c[c]' | cytosol | - | - | -
'MAR10384' | 'MAM02519c[c]' + 'MAM02413c[c]' <-> 'MAM02519e[e]' + 'MAM02413e[e]' | cytosol | - | - | -
'MAR05314' | 'MAM02519e[e]' + 'MAM03135e[e]' -> 'MAM02519c[c]' + 'MAM03135c[c]' | cytosol | - | - | -
'MAR10390' | 3 'MAM02519c[c]' + 'MAM02532c[c]' <-> 3 'MAM02519e[e]' + 'MAM02532e[e]' | cytosol | - | - | -
'MAR05315' | 'MAM02360e[e]' + 'MAM02519e[e]' -> 'MAM02360c[c]' + 'MAM02519c[c]' | cytosol | - | - | -
'MAR06923' | 'MAM01306c[c]' + 'MAM02360c[c]' -> 'MAM01013c[c]' + 'MAM01974c[c]' | cytosol | - | - | -
'MAR08110' | 'MAM01371c[c]' + 'MAM01974c[c]' + 'MAM02119c[c]' -> 'MAM01285c[c]' + 'MAM02039c[c]' + 'MAM02105c[c]' + 'MAM02751c[c]' | cytosol | - | - | -
'MAR00148' | 'MAM02039c[c]' + 'MAM02553c[c]' + 'MAM02630c[c]' + 'MAM02941c[c]' -> 'MAM00057c[c]' + 2 'MAM02040c[c]' + 'MAM02552c[c]' | cytosol | - | - | -
'MAR05387' | 'MAM00572c[c]' + 'MAM02040c[c]' -> 'MAM00245c[c]' + 'MAM02751c[c]' | cytosol | - | - | -
'MAR05389' | 'MAM00245c[c]' + 'MAM02630c[c]' -> 'MAM01016c[c]' + 'MAM01833c[c]' + 2 'MAM02039c[c]' | cytosol | - | - | -
'MAR08758' | 'MAM01833c[c]' + 'MAM02552c[c]' -> 'MAM01596c[c]' + 'MAM02553c[c]' | cytosol | - | - | -
'MAR08613' | 2 'MAM01361c[c]' + 'MAM02553c[c]' -> 2 'MAM01599c[c]' + 'MAM02039c[c]' + 2 'MAM02040c[c]' + 'MAM02552c[c]' | cytosol | - | - | -
'MAR08614' | 'MAM01599c[c]' -> 'MAM01599m[m]' | cytosol | - | - | -
'MAR00149' | 'MAM02039c[c]' + 'MAM02553c[c]' + 'MAM02630c[c]' + 'MAM02647c[c]' -> 'MAM00106c[c]' + 2 'MAM02040c[c]' + 'MAM02552c[c]' | cytosol | - | - | -
'MAR04328' | 'MAM01626c[c]' + 'MAM02040c[c]' -> 'MAM01628c[c]' + 'MAM01986c[c]' | cytosol | - | - | -
'MAR05470' | 'MAM01986c[c]' + 'MAM02993e[e]' <-> 'MAM01986e[e]' + 'MAM02993c[c]' | cytosol | - | - | -
'MAR05320' | 'MAM01986e[e]' + 'MAM02519e[e]' -> 'MAM01986c[c]' + 'MAM02519c[c]' | cytosol | - | - | -
'MAR07644' | 'MAM01638c[c]' + 'MAM01986e[e]' <-> 'MAM01638e[e]' + 'MAM01986c[c]' | cytosol | - | - | -
'MAR07643' | 'MAM01638c[c]' + 'MAM01975e[e]' <-> 'MAM01638e[e]' + 'MAM01975c[c]' | cytosol | - | - | -
'MAR07645' | 'MAM01638e[e]' + 'MAM02039e[e]' -> 'MAM01638c[c]' + 'MAM02039c[c]' | cytosol | - | - | -
'MAR07646' | 'MAM01638c[c]' -> 'MAM01638x[x]' | cytosol | - | - | -
'MAR00150' | 'MAM02039c[c]' + 'MAM02553c[c]' + 'MAM02630c[c]' + 'MAM03791c[c]' -> 'MAM00106c[c]' + 2 'MAM02040c[c]' + 'MAM02552c[c]' | cytosol | - | - | -
'MAR04427' | 'MAM01423c[c]' + 'MAM02040c[c]' -> 'MAM01383c[c]' + 'MAM02125c[c]' | cytosol | - | - | -
'MAR05070' | 'MAM02125c[c]' <-> 'MAM02125e[e]' | cytosol | - | - | -
'MAR05333' | 'MAM02125e[e]' + 'MAM02519e[e]' -> 'MAM02125c[c]' + 'MAM02519c[c]' | cytosol | - | - | -
'MAR07102' | 'MAM01365c[c]' + 'MAM02125e[e]' + 'MAM02519e[e]' -> 'MAM01365e[e]' + 'MAM02125c[c]' + 'MAM02519c[c]' | cytosol | - | - | -
'MAR07105' | 'MAM01365c[c]' + 'MAM02039e[e]' + 'MAM02125e[e]' -> 'MAM01365e[e]' + 'MAM02039c[c]' + 'MAM02125c[c]' | cytosol | - | - | -
'MAR00152' | 'MAM02039c[c]' + 'MAM02391c[c]' + 'MAM02553c[c]' + 'MAM02630c[c]' -> 'MAM01934c[c]' + 2 'MAM02040c[c]' + 'MAM02552c[c]' | cytosol | - | - | -
'MAR00743' | 'MAM01934c[c]' + 5 'MAM02039c[c]' + 'MAM02444c[c]' + 4 'MAM02555c[c]' + 'MAM02630c[c]' -> 'MAM01596c[c]' + 'MAM01597c[c]' + 'MAM01697c[c]' + 3 'MAM02040c[c]' + 4 'MAM02554c[c]' | cytosol | - | - | -
'MAR09894' | 'MAM01371c[c]' + 'MAM01597c[c]' + 'MAM02385e[e]' -> 'MAM01334c[c]' + 'MAM02759c[c]' + 'MAM02971c[c]' | cytosol | - | - | -
'MAR04262' | 'MAM02581c[c]' + 'MAM02759c[c]' -> 'MAM02039c[c]' + 'MAM02583c[c]' + 'MAM02806c[c]' | cytosol | - | - | -
'MAR00181' | 'MAM01697c[c]' + 'MAM02039c[c]' + 'MAM02553c[c]' + 'MAM02630c[c]' -> 'MAM01364c[c]' + 2 'MAM02040c[c]' + 'MAM02552c[c]' | cytosol | - | - | -
'MAR07992' | 'MAM00248c[c]' + 'MAM02040c[c]' + 'MAM02630c[c]' -> 'MAM00760c[c]' + 'MAM02039c[c]' + 'MAM02041c[c]' + 'MAM02578c[c]' | cytosol | - | - | -
'MAR01036' | 'MAM01261c[c]' + 9 'MAM02039c[c]' + 3 'MAM02444c[c]' + 6 'MAM02555c[c]' -> 3 'MAM01596c[c]' + 3 'MAM01597c[c]' + 3 'MAM02040c[c]' + 6 'MAM02554c[c]' + 'MAM02644c[c]' | cytosol | - | - | -
'MAR10450' | 'MAM01371c[c]' + 'MAM01597c[c]' + 'MAM03129c[c]' -> 'MAM01334c[c]' + 'MAM02759c[c]' + 'MAM04061c[c]' | cytosol | - | - | -
'MAR10446' | 'MAM01986c[c]' + 'MAM04061c[c]' -> 'MAM01597c[c]' + 'MAM02004c[c]' | cytosol | - | - | -
'MAR10452' | 'MAM01371c[c]' + 'MAM02004c[c]' + 'MAM02040c[c]' -> 'MAM01285c[c]' + 'MAM02004e[e]' + 'MAM02039c[c]' + 'MAM02751c[c]' | cytosol | - | - | -
'MAR01450' | 5 'MAM02039c[c]' + 'MAM02049c[c]' + 3 'MAM02555c[c]' + 3 'MAM02630c[c]' -> 'MAM01399c[c]' + 'MAM01595c[c]' + 'MAM01821c[c]' + 3 'MAM02040c[c]' + 3 'MAM02554c[c]' | cytosol | - | - | -
'MAR03790' | 'MAM00661c[c]' + 'MAM02040c[c]' + 'MAM02630c[c]' -> 'MAM02039c[c]' + 'MAM02041c[c]' + 'MAM02479c[c]' | cytosol | - | - | -
'MAR01453' | 3 'MAM02039c[c]' + 2 'MAM02154c[c]' + 'MAM02553c[c]' -> 'MAM02552c[c]' + 2 'MAM03620c[c]' | cytosol | - | - | -
'MAR07973' | 'MAM00408c[c]' + 'MAM02552c[c]' -> 'MAM00409c[c]' + 'MAM02039c[c]' + 'MAM02553c[c]' | cytosol | - | - | -
'MAR01497' | 2 'MAM02039c[c]' + 'MAM02336c[c]' + 3 'MAM02555c[c]' + 3 'MAM02630c[c]' -> 'MAM00941c[c]' + 'MAM01833c[c]' + 4 'MAM02040c[c]' + 3 'MAM02554c[c]' | cytosol | - | - | -
'MAR08670' | 2 'MAM01442e[e]' + 'MAM01833c[c]' -> 2 'MAM01442c[c]' + 'MAM01833e[e]' | cytosol | - | - | -
'MAR04944' | 'MAM01833c[c]' <-> 'MAM01833m[m]' | cytosol | - | - | -
'MAR04340' | 'MAM01371m[m]' + 'MAM01833m[m]' + 'MAM02980m[m]' -> 'MAM00266m[m]' + 'MAM01285m[m]' + 'MAM02751m[m]' | cytosol | - | - | -
'MAR00038' | 'MAM00266c[c]' <-> 'MAM00266m[m]' | cytosol | - | - | -
'MAR04942' | 'MAM01833c[c]' <-> 'MAM01833r[r]' | cytosol | - | - | -
'MAR04526' | 'MAM02040c[c]' + 'MAM03111c[c]' -> 'MAM02039c[c]' + 'MAM02524c[c]' + 'MAM03106c[c]' | cytosol | - | - | -
'MAR01534' | 'MAM02039e[e]' + 'MAM02579c[c]' <-> 'MAM02039c[c]' + 'MAM02579e[e]' | cytosol | - | - | -
'MAR01542' | 'MAM01371c[c]' + 'MAM02039c[c]' + 'MAM02581c[c]' -> 'MAM02552c[c]' + 'MAM02759c[c]' | cytosol | - | - | -
'MAR01496' | 'MAM00953c[c]' + 'MAM02552c[c]' -> 'MAM00809c[c]' + 'MAM01596c[c]' + 'MAM02039c[c]' + 'MAM02553c[c]' | cytosol | - | - | -
'MAR01650' | 'MAM02039l[l]' + 'MAM02770l[l]' <-> 'MAM02039c[c]' + 'MAM02770c[c]' | cytosol | - | - | -
'MAR01801' | 'MAM02039c[c]' + 'MAM02555c[c]' + 'MAM03103c[c]' -> 'MAM02554c[c]' + 'MAM03102c[c]' | cytosol | - | - | -
'MAR01808' | 'MAM02039c[c]' + 'MAM02553c[c]' + 'MAM03103c[c]' -> 'MAM02552c[c]' + 'MAM03102c[c]' | cytosol | - | - | -
'MAR07143' | 'MAM02040c[c]' + 'MAM02552c[c]' -> 'MAM01288c[c]' + 'MAM02039c[c]' + 'MAM02583c[c]' | cytosol | - | - | -
'MAR07905' | 'MAM01288c[c]' <-> 'MAM01288e[e]' | cytosol | - | - | -
'MAR02126' | 2 'MAM01825c[c]' + 2 'MAM02039c[c]' + 'MAM02630c[c]' + 'MAM02678c[c]' -> 2 'MAM01823c[c]' + 2 'MAM02040c[c]' + 'MAM02677c[c]' | cytosol | - | - | -
'MAR04529' | 'MAM02040c[c]' + 'MAM02539c[c]' + 'MAM02696c[c]' -> 'MAM02544c[c]' + 'MAM02751c[c]' | cytosol | - | - | -
'MAR04629' | 'MAM02040c[c]' + 'MAM02529c[c]' -> 'MAM01252c[c]' + 'MAM01963c[c]' | cytosol | - | - | -
'MAR08375' | 'MAM01438c[c]' + 'MAM02040c[c]' -> 'MAM02527c[c]' | cytosol | - | - | -
'MAR04527' | 'MAM02524c[c]' <-> 'MAM02527c[c]' | cytosol | - | - | -
'MAR04084' | 'MAM02040c[c]' + 'MAM02681c[c]' -> 'MAM01334c[c]' + 'MAM02751c[c]' | cytosol | - | - | -
'MAR04187' | 'MAM02040c[c]' + 'MAM02682c[c]' -> 'MAM01283c[c]' + 'MAM02751c[c]' | cytosol | - | - | -
'MAR02182' | 'MAM02040c[c]' + 'MAM02115c[c]' -> 'MAM00184c[c]' + 'MAM02039c[c]' + 'MAM02674c[c]' | cytosol | - | - | -
'MAR02151' | 'MAM00184c[c]' + 'MAM02444c[c]' -> 'MAM01597c[c]' + 'MAM02442c[c]' | cytosol | - | - | -
'MAR02128' | 2 'MAM01825c[c]' + 2 'MAM02039c[c]' + 'MAM02630c[c]' + 'MAM02941c[c]' -> 2 'MAM01823c[c]' + 2 'MAM02040c[c]' + 'MAM02647c[c]' | cytosol | - | - | -
'MAR00264' | 'MAM02040c[c]' + 'MAM02647c[c]' -> 'MAM01597c[c]' + 'MAM02039c[c]' + 'MAM02646c[c]' | cytosol | - | - | -
'MAR03618' | 'MAM02039c[c]' + 'MAM02444c[c]' + 'MAM02677c[c]' -> 'MAM01596c[c]' + 'MAM01597c[c]' + 'MAM03364c[c]' | cytosol | - | - | -
'MAR03815' | 'MAM00752c[c]' + 2 'MAM02039c[c]' + 'MAM02553c[c]' <-> 'MAM02040c[c]' + 'MAM02552c[c]' + 'MAM00751c[c]' | cytosol | - | - | -
'MAR08245' | 'MAM02040c[c]' + 'MAM02908c[c]' -> 'MAM02931c[c]' + 'MAM10005c[c]' | cytosol | - | - | -
'MAR08246' | 'MAM02040c[c]' + 'MAM02931c[c]' -> 'MAM02039c[c]' + 'MAM02738c[c]' + 'MAM02929c[c]' | cytosol | - | - | -
'MAR09934' | 'MAM02552c[c]' + 'MAM02789c[c]' <-> 'MAM02039c[c]' + 'MAM02553c[c]' + 'MAM01892c[c]' | cytosol | - | - | -
'MAR09937' | 'MAM00971c[c]' + 'MAM02039c[c]' + 'MAM02555c[c]' + 'MAM02630c[c]' -> 'MAM02040c[c]' + 'MAM02554c[c]' + 'MAM03433c[c]' | cytosol | - | - | -
'MAR07611' | 'MAM00626c[c]' + 'MAM02040c[c]' -> 'MAM00549c[c]' + 'MAM01252c[c]' + 'MAM02039c[c]' | cytosol | - | - | -
'MAR07613' | 'MAM00549c[c]' + 'MAM01261c[c]' -> 'MAM00626c[c]' + 'MAM01597c[c]' | cytosol | - | - | -
'MAR08518' | 'MAM00626c[c]' + 'MAM02040c[c]' -> 'MAM00516c[c]' + 'MAM01252c[c]' + 'MAM02039c[c]' | cytosol | - | - | -
'MAR08521' | 'MAM00516c[c]' + 'MAM01261c[c]' -> 'MAM00626c[c]' + 'MAM01597c[c]' | cytosol | - | - | -
'MAR09938' | 'MAM02039c[c]' + 'MAM02495c[c]' + 'MAM02553c[c]' + 'MAM02630c[c]' -> 2 'MAM02040c[c]' + 'MAM02552c[c]' + 'MAM04040c[c]' | cytosol | - | - | -
'MAR08380' | 'MAM02040c[c]' + 'MAM02523c[c]' -> 'MAM01143c[c]' + 'MAM01252c[c]' | cytosol | - | - | -
'MAR04717' | 'MAM02040c[c]' + 'MAM02679c[c]' <-> 'MAM01627c[c]' + 'MAM02680c[c]' | cytosol | - | - | -
'MAR08792' | 'MAM02040c[c]' + 'MAM02741c[c]' -> 'MAM02679c[c]' + 'MAM02751c[c]' | cytosol | - | - | -
'MAR00663' | 'MAM02040c[c]' + 'MAM02750c[c]' -> 'MAM00237c[c]' + 'MAM02039c[c]' + 'MAM02173c[c]' | cytosol | - | - | -
'MAR09985' | 'MAM01074c[c]' + 2 'MAM02039c[c]' <-> 2 'MAM02039e[e]' + 'MAM01074e[e]' | cytosol | - | - | -
'MAR06059' | 'MAM02039e[e]' + 'MAM02982e[e]' -> 'MAM02039c[c]' + 'MAM02982c[c]' | cytosol | - | - | -
'MAR10739' | 'MAM02039e[e]' + 'MAM03411e[e]' <-> 'MAM02039c[c]' + 'MAM03411c[c]' | cytosol | - | - | -
'MAR10740' | 'MAM02039e[e]' + 'MAM03412e[e]' <-> 'MAM02039c[c]' + 'MAM03412c[c]' | cytosol | - | - | -
'MAR10741' | 'MAM02039e[e]' + 'MAM03413e[e]' <-> 'MAM02039c[c]' + 'MAM03413c[c]' | cytosol | - | - | -
'MAR10742' | 'MAM02039e[e]' + 'MAM03414e[e]' <-> 'MAM02039c[c]' + 'MAM03414c[c]' | cytosol | - | - | -
'MAR10743' | 'MAM02039e[e]' + 'MAM03415e[e]' <-> 'MAM02039c[c]' + 'MAM03415c[c]' | cytosol | - | - | -
'MAR10744' | 'MAM02039e[e]' + 'MAM03416e[e]' <-> 'MAM02039c[c]' + 'MAM03416c[c]' | cytosol | - | - | -
'MAR10745' | 'MAM02039e[e]' + 'MAM03435e[e]' <-> 'MAM02039c[c]' + 'MAM03435c[c]' | cytosol | - | - | -
'MAR10746' | 'MAM02039e[e]' + 'MAM03436e[e]' <-> 'MAM02039c[c]' + 'MAM03436c[c]' | cytosol | - | - | -
'MAR10747' | 'MAM02039e[e]' + 'MAM03437e[e]' <-> 'MAM02039c[c]' + 'MAM03437c[c]' | cytosol | - | - | -
'MAR10748' | 'MAM02039e[e]' + 'MAM03438e[e]' <-> 'MAM02039c[c]' + 'MAM03438c[c]' | cytosol | - | - | -
'MAR10749' | 'MAM02039e[e]' + 'MAM03439e[e]' <-> 'MAM02039c[c]' + 'MAM03439c[c]' | cytosol | - | - | -
'MAR10750' | 'MAM02039e[e]' + 'MAM03440e[e]' <-> 'MAM02039c[c]' + 'MAM03440c[c]' | cytosol | - | - | -
'MAR10751' | 'MAM02039e[e]' + 'MAM03441e[e]' <-> 'MAM02039c[c]' + 'MAM03441c[c]' | cytosol | - | - | -
'MAR10752' | 'MAM02039e[e]' + 'MAM03442e[e]' <-> 'MAM02039c[c]' + 'MAM03442c[c]' | cytosol | - | - | -
'MAR10753' | 'MAM02039e[e]' + 'MAM03443e[e]' <-> 'MAM02039c[c]' + 'MAM03443c[c]' | cytosol | - | - | -
'MAR10754' | 'MAM02039e[e]' + 'MAM03444e[e]' <-> 'MAM02039c[c]' + 'MAM03444c[c]' | cytosol | - | - | -
'MAR10755' | 'MAM02039e[e]' + 'MAM03445e[e]' <-> 'MAM02039c[c]' + 'MAM03445c[c]' | cytosol | - | - | -
'MAR10756' | 'MAM02039e[e]' + 'MAM03446e[e]' <-> 'MAM02039c[c]' + 'MAM03446c[c]' | cytosol | - | - | -
'MAR10757' | 'MAM02039e[e]' + 'MAM03447e[e]' <-> 'MAM02039c[c]' + 'MAM03447c[c]' | cytosol | - | - | -
'MAR10758' | 'MAM02039e[e]' + 'MAM03448e[e]' <-> 'MAM02039c[c]' + 'MAM03448c[c]' | cytosol | - | - | -
'MAR10759' | 'MAM02039e[e]' + 'MAM03449e[e]' <-> 'MAM02039c[c]' + 'MAM03449c[c]' | cytosol | - | - | -
'MAR10760' | 'MAM02039e[e]' + 'MAM03450e[e]' <-> 'MAM02039c[c]' + 'MAM03450c[c]' | cytosol | - | - | -
'MAR10761' | 'MAM02039e[e]' + 'MAM03451e[e]' <-> 'MAM02039c[c]' + 'MAM03451c[c]' | cytosol | - | - | -
'MAR10762' | 'MAM02039e[e]' + 'MAM03452e[e]' <-> 'MAM02039c[c]' + 'MAM03452c[c]' | cytosol | - | - | -
'MAR10763' | 'MAM02039e[e]' + 'MAM03453e[e]' <-> 'MAM02039c[c]' + 'MAM03453c[c]' | cytosol | - | - | -
'MAR10764' | 'MAM02039e[e]' + 'MAM03454e[e]' <-> 'MAM02039c[c]' + 'MAM03454c[c]' | cytosol | - | - | -
'MAR10765' | 'MAM02039e[e]' + 'MAM03455e[e]' <-> 'MAM02039c[c]' + 'MAM03455c[c]' | cytosol | - | - | -
'MAR10766' | 'MAM02039e[e]' + 'MAM03456e[e]' <-> 'MAM02039c[c]' + 'MAM03456c[c]' | cytosol | - | - | -
'MAR10767' | 'MAM02039e[e]' + 'MAM03457e[e]' <-> 'MAM02039c[c]' + 'MAM03457c[c]' | cytosol | - | - | -
'MAR10768' | 'MAM02039e[e]' + 'MAM03458e[e]' <-> 'MAM02039c[c]' + 'MAM03458c[c]' | cytosol | - | - | -
'MAR10769' | 'MAM02039e[e]' + 'MAM03459e[e]' <-> 'MAM02039c[c]' + 'MAM03459c[c]' | cytosol | - | - | -
'MAR10770' | 'MAM02039e[e]' + 'MAM03460e[e]' <-> 'MAM02039c[c]' + 'MAM03460c[c]' | cytosol | - | - | -
'MAR10771' | 'MAM02039e[e]' + 'MAM03461e[e]' <-> 'MAM02039c[c]' + 'MAM03461c[c]' | cytosol | - | - | -
'MAR10772' | 'MAM02039e[e]' + 'MAM03462e[e]' <-> 'MAM02039c[c]' + 'MAM03462c[c]' | cytosol | - | - | -
'MAR10773' | 'MAM02039e[e]' + 'MAM03463e[e]' <-> 'MAM02039c[c]' + 'MAM03463c[c]' | cytosol | - | - | -
'MAR10774' | 'MAM02039e[e]' + 'MAM03464e[e]' <-> 'MAM02039c[c]' + 'MAM03464c[c]' | cytosol | - | - | -
'MAR10775' | 'MAM02039e[e]' + 'MAM03465e[e]' <-> 'MAM02039c[c]' + 'MAM03465c[c]' | cytosol | - | - | -
'MAR10776' | 'MAM02039e[e]' + 'MAM03466e[e]' <-> 'MAM02039c[c]' + 'MAM03466c[c]' | cytosol | - | - | -
'MAR10777' | 'MAM02039e[e]' + 'MAM03467e[e]' <-> 'MAM02039c[c]' + 'MAM03467c[c]' | cytosol | - | - | -
'MAR10778' | 'MAM02039e[e]' + 'MAM03468e[e]' <-> 'MAM02039c[c]' + 'MAM03468c[c]' | cytosol | - | - | -
'MAR10779' | 'MAM02039e[e]' + 'MAM03469e[e]' <-> 'MAM02039c[c]' + 'MAM03469c[c]' | cytosol | - | - | -
'MAR10780' | 'MAM02039e[e]' + 'MAM03470e[e]' <-> 'MAM02039c[c]' + 'MAM03470c[c]' | cytosol | - | - | -
'MAR10781' | 'MAM02039e[e]' + 'MAM03471e[e]' <-> 'MAM02039c[c]' + 'MAM03471c[c]' | cytosol | - | - | -
'MAR10782' | 'MAM02039e[e]' + 'MAM03472e[e]' <-> 'MAM02039c[c]' + 'MAM03472c[c]' | cytosol | - | - | -
'MAR10783' | 'MAM02039e[e]' + 'MAM03473e[e]' <-> 'MAM02039c[c]' + 'MAM03473c[c]' | cytosol | - | - | -
'MAR10784' | 'MAM02039e[e]' + 'MAM03474e[e]' <-> 'MAM02039c[c]' + 'MAM03474c[c]' | cytosol | - | - | -
'MAR10785' | 'MAM02039e[e]' + 'MAM03475e[e]' <-> 'MAM02039c[c]' + 'MAM03475c[c]' | cytosol | - | - | -
'MAR10786' | 'MAM02039e[e]' + 'MAM03527e[e]' <-> 'MAM02039c[c]' + 'MAM03527c[c]' | cytosol | - | - | -
'MAR10787' | 'MAM02039e[e]' + 'MAM03528e[e]' <-> 'MAM02039c[c]' + 'MAM03528c[c]' | cytosol | - | - | -
'MAR10788' | 'MAM02039e[e]' + 'MAM03529e[e]' <-> 'MAM02039c[c]' + 'MAM03529c[c]' | cytosol | - | - | -
'MAR10789' | 'MAM02039e[e]' + 'MAM03530e[e]' <-> 'MAM02039c[c]' + 'MAM03530c[c]' | cytosol | - | - | -
'MAR10790' | 'MAM02039e[e]' + 'MAM03531e[e]' <-> 'MAM02039c[c]' + 'MAM03531c[c]' | cytosol | - | - | -
'MAR10791' | 'MAM02039e[e]' + 'MAM03532e[e]' <-> 'MAM02039c[c]' + 'MAM03532c[c]' | cytosol | - | - | -
'MAR10792' | 'MAM02039e[e]' + 'MAM03533e[e]' <-> 'MAM02039c[c]' + 'MAM03533c[c]' | cytosol | - | - | -
'MAR10793' | 'MAM02039e[e]' + 'MAM03534e[e]' <-> 'MAM02039c[c]' + 'MAM03534c[c]' | cytosol | - | - | -
'MAR10794' | 'MAM02039e[e]' + 'MAM03535e[e]' <-> 'MAM02039c[c]' + 'MAM03535c[c]' | cytosol | - | - | -
'MAR10795' | 'MAM02039e[e]' + 'MAM03596e[e]' <-> 'MAM02039c[c]' + 'MAM03596c[c]' | cytosol | - | - | -
'MAR10796' | 'MAM02039e[e]' + 'MAM03597e[e]' <-> 'MAM02039c[c]' + 'MAM03597c[c]' | cytosol | - | - | -
'MAR10797' | 'MAM02039e[e]' + 'MAM03598e[e]' <-> 'MAM02039c[c]' + 'MAM03598c[c]' | cytosol | - | - | -
'MAR10798' | 'MAM02039e[e]' + 'MAM03599e[e]' <-> 'MAM02039c[c]' + 'MAM03599c[c]' | cytosol | - | - | -
'MAR10799' | 'MAM02039e[e]' + 'MAM03600e[e]' <-> 'MAM02039c[c]' + 'MAM03600c[c]' | cytosol | - | - | -
'MAR10800' | 'MAM02039e[e]' + 'MAM03601e[e]' <-> 'MAM02039c[c]' + 'MAM03601c[c]' | cytosol | - | - | -
'MAR10801' | 'MAM02039e[e]' + 'MAM03602e[e]' <-> 'MAM02039c[c]' + 'MAM03602c[c]' | cytosol | - | - | -
'MAR10802' | 'MAM02039e[e]' + 'MAM03603e[e]' <-> 'MAM02039c[c]' + 'MAM03603c[c]' | cytosol | - | - | -
'MAR10803' | 'MAM02039e[e]' + 'MAM03606e[e]' <-> 'MAM02039c[c]' + 'MAM03606c[c]' | cytosol | - | - | -
'MAR10804' | 'MAM02039e[e]' + 'MAM03607e[e]' <-> 'MAM02039c[c]' + 'MAM03607c[c]' | cytosol | - | - | -
'MAR10805' | 'MAM02039e[e]' + 'MAM03608e[e]' <-> 'MAM02039c[c]' + 'MAM03608c[c]' | cytosol | - | - | -
'MAR10806' | 'MAM02039e[e]' + 'MAM03609e[e]' <-> 'MAM02039c[c]' + 'MAM03609c[c]' | cytosol | - | - | -
'MAR10807' | 'MAM02039e[e]' + 'MAM03610e[e]' <-> 'MAM02039c[c]' + 'MAM03610c[c]' | cytosol | - | - | -
'MAR10808' | 'MAM02039e[e]' + 'MAM03611e[e]' <-> 'MAM02039c[c]' + 'MAM03611c[c]' | cytosol | - | - | -
'MAR10809' | 'MAM02039e[e]' + 'MAM03612e[e]' <-> 'MAM02039c[c]' + 'MAM03612c[c]' | cytosol | - | - | -
'MAR10810' | 'MAM02039e[e]' + 'MAM03616e[e]' <-> 'MAM02039c[c]' + 'MAM03616c[c]' | cytosol | - | - | -
'MAR10811' | 'MAM02039e[e]' + 'MAM03617e[e]' <-> 'MAM02039c[c]' + 'MAM03617c[c]' | cytosol | - | - | -
'MAR10812' | 'MAM02039e[e]' + 'MAM03618e[e]' <-> 'MAM02039c[c]' + 'MAM03618c[c]' | cytosol | - | - | -
'MAR10813' | 'MAM02039e[e]' + 'MAM03624e[e]' <-> 'MAM02039c[c]' + 'MAM03624c[c]' | cytosol | - | - | -
'MAR10814' | 'MAM02039e[e]' + 'MAM03625e[e]' <-> 'MAM02039c[c]' + 'MAM03625c[c]' | cytosol | - | - | -
'MAR10815' | 'MAM02039e[e]' + 'MAM03627e[e]' <-> 'MAM02039c[c]' + 'MAM03627c[c]' | cytosol | - | - | -
'MAR10816' | 'MAM02039e[e]' + 'MAM03628e[e]' <-> 'MAM02039c[c]' + 'MAM03628c[c]' | cytosol | - | - | -
'MAR10817' | 'MAM02039e[e]' + 'MAM03632e[e]' <-> 'MAM02039c[c]' + 'MAM03632c[c]' | cytosol | - | - | -
'MAR10818' | 'MAM02039e[e]' + 'MAM03633e[e]' <-> 'MAM02039c[c]' + 'MAM03633c[c]' | cytosol | - | - | -
'MAR10819' | 'MAM02039e[e]' + 'MAM03662e[e]' <-> 'MAM02039c[c]' + 'MAM03662c[c]' | cytosol | - | - | -
'MAR10820' | 'MAM02039e[e]' + 'MAM03663e[e]' <-> 'MAM02039c[c]' + 'MAM03663c[c]' | cytosol | - | - | -
'MAR10821' | 'MAM02039e[e]' + 'MAM03664e[e]' <-> 'MAM02039c[c]' + 'MAM03664c[c]' | cytosol | - | - | -
'MAR10822' | 'MAM02039e[e]' + 'MAM03665e[e]' <-> 'MAM02039c[c]' + 'MAM03665c[c]' | cytosol | - | - | -
'MAR10823' | 'MAM02039e[e]' + 'MAM03666e[e]' <-> 'MAM02039c[c]' + 'MAM03666c[c]' | cytosol | - | - | -
'MAR10824' | 'MAM02039e[e]' + 'MAM03667e[e]' <-> 'MAM02039c[c]' + 'MAM03667c[c]' | cytosol | - | - | -
'MAR10825' | 'MAM02039e[e]' + 'MAM03668e[e]' <-> 'MAM02039c[c]' + 'MAM03668c[c]' | cytosol | - | - | -
'MAR10826' | 'MAM02039e[e]' + 'MAM03669e[e]' <-> 'MAM02039c[c]' + 'MAM03669c[c]' | cytosol | - | - | -
'MAR10827' | 'MAM02039e[e]' + 'MAM03670e[e]' <-> 'MAM02039c[c]' + 'MAM03670c[c]' | cytosol | - | - | -
'MAR10828' | 'MAM02039e[e]' + 'MAM03671e[e]' <-> 'MAM02039c[c]' + 'MAM03671c[c]' | cytosol | - | - | -
'MAR10829' | 'MAM02039e[e]' + 'MAM03672e[e]' <-> 'MAM02039c[c]' + 'MAM03672c[c]' | cytosol | - | - | -
'MAR10830' | 'MAM02039e[e]' + 'MAM03673e[e]' <-> 'MAM02039c[c]' + 'MAM03673c[c]' | cytosol | - | - | -
'MAR10831' | 'MAM02039e[e]' + 'MAM03674e[e]' <-> 'MAM02039c[c]' + 'MAM03674c[c]' | cytosol | - | - | -
'MAR10832' | 'MAM02039e[e]' + 'MAM03675e[e]' <-> 'MAM02039c[c]' + 'MAM03675c[c]' | cytosol | - | - | -
'MAR10833' | 'MAM02039e[e]' + 'MAM03676e[e]' <-> 'MAM02039c[c]' + 'MAM03676c[c]' | cytosol | - | - | -
'MAR10834' | 'MAM02039e[e]' + 'MAM03677e[e]' <-> 'MAM02039c[c]' + 'MAM03677c[c]' | cytosol | - | - | -
'MAR10835' | 'MAM02039e[e]' + 'MAM03678e[e]' <-> 'MAM02039c[c]' + 'MAM03678c[c]' | cytosol | - | - | -
'MAR10836' | 'MAM02039e[e]' + 'MAM03679e[e]' <-> 'MAM02039c[c]' + 'MAM03679c[c]' | cytosol | - | - | -
'MAR10837' | 'MAM02039e[e]' + 'MAM03680e[e]' <-> 'MAM02039c[c]' + 'MAM03680c[c]' | cytosol | - | - | -
'MAR10838' | 'MAM02039e[e]' + 'MAM03693e[e]' <-> 'MAM02039c[c]' + 'MAM03693c[c]' | cytosol | - | - | -
'MAR10839' | 'MAM02039e[e]' + 'MAM03694e[e]' <-> 'MAM02039c[c]' + 'MAM03694c[c]' | cytosol | - | - | -
'MAR10840' | 'MAM02039e[e]' + 'MAM03695e[e]' <-> 'MAM02039c[c]' + 'MAM03695c[c]' | cytosol | - | - | -
'MAR10841' | 'MAM02039e[e]' + 'MAM03696e[e]' <-> 'MAM02039c[c]' + 'MAM03696c[c]' | cytosol | - | - | -
'MAR10842' | 'MAM02039e[e]' + 'MAM03697e[e]' <-> 'MAM02039c[c]' + 'MAM03697c[c]' | cytosol | - | - | -
'MAR10843' | 'MAM02039e[e]' + 'MAM03698e[e]' <-> 'MAM02039c[c]' + 'MAM03698c[c]' | cytosol | - | - | -
'MAR10844' | 'MAM02039e[e]' + 'MAM03699e[e]' <-> 'MAM02039c[c]' + 'MAM03699c[c]' | cytosol | - | - | -
'MAR10845' | 'MAM02039e[e]' + 'MAM03700e[e]' <-> 'MAM02039c[c]' + 'MAM03700c[c]' | cytosol | - | - | -
'MAR10846' | 'MAM02039e[e]' + 'MAM03711e[e]' <-> 'MAM02039c[c]' + 'MAM03711c[c]' | cytosol | - | - | -
'MAR10847' | 'MAM02039e[e]' + 'MAM03712e[e]' <-> 'MAM02039c[c]' + 'MAM03712c[c]' | cytosol | - | - | -
'MAR10848' | 'MAM02039e[e]' + 'MAM03713e[e]' <-> 'MAM02039c[c]' + 'MAM03713c[c]' | cytosol | - | - | -
'MAR10849' | 'MAM02039e[e]' + 'MAM03716e[e]' <-> 'MAM02039c[c]' + 'MAM03716c[c]' | cytosol | - | - | -
'MAR10850' | 'MAM02039e[e]' + 'MAM03717e[e]' <-> 'MAM02039c[c]' + 'MAM03717c[c]' | cytosol | - | - | -
'MAR10851' | 'MAM02039e[e]' + 'MAM03718e[e]' <-> 'MAM02039c[c]' + 'MAM03718c[c]' | cytosol | - | - | -
'MAR10852' | 'MAM02039e[e]' + 'MAM03719e[e]' <-> 'MAM02039c[c]' + 'MAM03719c[c]' | cytosol | - | - | -
'MAR10853' | 'MAM02039e[e]' + 'MAM03720e[e]' <-> 'MAM02039c[c]' + 'MAM03720c[c]' | cytosol | - | - | -
'MAR10854' | 'MAM02039e[e]' + 'MAM03721e[e]' <-> 'MAM02039c[c]' + 'MAM03721c[c]' | cytosol | - | - | -
'MAR10855' | 'MAM02039e[e]' + 'MAM03722e[e]' <-> 'MAM02039c[c]' + 'MAM03722c[c]' | cytosol | - | - | -
'MAR10856' | 'MAM02039e[e]' + 'MAM03723e[e]' <-> 'MAM02039c[c]' + 'MAM03723c[c]' | cytosol | - | - | -
'MAR10857' | 'MAM02039e[e]' + 'MAM03738e[e]' <-> 'MAM02039c[c]' + 'MAM03738c[c]' | cytosol | - | - | -
'MAR10858' | 'MAM02039e[e]' + 'MAM03739e[e]' <-> 'MAM02039c[c]' + 'MAM03739c[c]' | cytosol | - | - | -
'MAR10859' | 'MAM02039e[e]' + 'MAM03740e[e]' <-> 'MAM02039c[c]' + 'MAM03740c[c]' | cytosol | - | - | -
'MAR10860' | 'MAM02039e[e]' + 'MAM03741e[e]' <-> 'MAM02039c[c]' + 'MAM03741c[c]' | cytosol | - | - | -
'MAR10861' | 'MAM02039e[e]' + 'MAM03742e[e]' <-> 'MAM02039c[c]' + 'MAM03742c[c]' | cytosol | - | - | -
'MAR10862' | 'MAM02039e[e]' + 'MAM03743e[e]' <-> 'MAM02039c[c]' + 'MAM03743c[c]' | cytosol | - | - | -
'MAR10863' | 'MAM02039e[e]' + 'MAM03744e[e]' <-> 'MAM02039c[c]' + 'MAM03744c[c]' | cytosol | - | - | -
'MAR10864' | 'MAM02039e[e]' + 'MAM03745e[e]' <-> 'MAM02039c[c]' + 'MAM03745c[c]' | cytosol | - | - | -
'MAR10865' | 'MAM02039e[e]' + 'MAM03746e[e]' <-> 'MAM02039c[c]' + 'MAM03746c[c]' | cytosol | - | - | -
'MAR10866' | 'MAM02039e[e]' + 'MAM03747e[e]' <-> 'MAM02039c[c]' + 'MAM03747c[c]' | cytosol | - | - | -
'MAR10867' | 'MAM02039e[e]' + 'MAM03760e[e]' <-> 'MAM02039c[c]' + 'MAM03760c[c]' | cytosol | - | - | -
'MAR10868' | 'MAM02039e[e]' + 'MAM03761e[e]' <-> 'MAM02039c[c]' + 'MAM03761c[c]' | cytosol | - | - | -
'MAR10869' | 'MAM02039e[e]' + 'MAM03762e[e]' <-> 'MAM02039c[c]' + 'MAM03762c[c]' | cytosol | - | - | -
'MAR10870' | 'MAM02039e[e]' + 'MAM03763e[e]' <-> 'MAM02039c[c]' + 'MAM03763c[c]' | cytosol | - | - | -
'MAR10871' | 'MAM02039e[e]' + 'MAM03764e[e]' <-> 'MAM02039c[c]' + 'MAM03764c[c]' | cytosol | - | - | -
'MAR10872' | 'MAM02039e[e]' + 'MAM03767e[e]' <-> 'MAM02039c[c]' + 'MAM03767c[c]' | cytosol | - | - | -